A KEGG organism pathway
Organism: Halomonas sp. KO116 (Prokaryotes > Bacteria > other Gammaproteobacteria > Halomonas)
Projected from a reference pathway through KEGG orthologs, so not all of it need apply to this organism.

Reaction sequence 1
Step 1: GTP => Formamidopyrimidine nucleoside triphosphate. GTP + H2O <=> Formamidopyrimidine nucleoside triphosphate (R00428, EC 3.5.4.16). Catalysed by GTP cyclohydrolase IA: KO116_02420.
Step 2: Formamidopyrimidine nucleoside triphosphate => 2,5-Diaminopyrimidine nucleoside triphosphate. Formamidopyrimidine nucleoside triphosphate + H2O <=> 2,5-Diaminopyrimidine nucleoside triphosphate + Formate (R05046, EC 3.5.4.16). Catalysed by GTP cyclohydrolase IA: KO116_02420.
Step 3: 2,5-Diaminopyrimidine nucleoside triphosphate <=> 2,5-Diamino-6-(5'-triphosphoryl-3',4'-trihydroxy-2'-oxopentyl)-amino-4-oxopyrimidine (R05048, EC 3.5.4.16). Catalysed by GTP cyclohydrolase IA: KO116_02420.
Step 4: 2,5-Diamino-6-(5'-triphosphoryl-3',4'-trihydroxy-2'-oxopentyl)-amino-4-oxopyrimidine => 7,8-Dihydroneopterin 3'-triphosphate. 7,8-Dihydroneopterin 3'-triphosphate + H2O <=> 2,5-Diamino-6-(5'-triphosphoryl-3',4'-trihydroxy-2'-oxopentyl)-amino-4-oxopyrimidine (R04639, EC 3.5.4.16). Catalysed by GTP cyclohydrolase IA: KO116_02420.
Step 5: 7,8-Dihydroneopterin 3'-triphosphate => 6-Carboxy-5,6,7,8-tetrahydropterin. 7,8-Dihydroneopterin 3'-triphosphate + H2O <=> 6-Carboxy-5,6,7,8-tetrahydropterin + Acetaldehyde + Triphosphate (R09959, EC 4.1.2.50). Catalysed by 6-pyruvoyltetrahydropterin/6-carboxytetrahydropterin synthase: KO116_03249.
Step 6: 6-Carboxy-5,6,7,8-tetrahydropterin => 7-Carboxy-7-carbaguanine. 6-Carboxy-5,6,7,8-tetrahydropterin <=> 7-Carboxy-7-carbaguanine + Ammonia (R10002, EC 4.3.99.3). Catalysed by 7-carboxy-7-deazaguanine synthase: KO116_02043.
Step 7: 7-Carboxy-7-carbaguanine => 7-Cyano-7-carbaguanine. 2 ATP + Ammonia + 7-Carboxy-7-carbaguanine <=> 2 AMP + 2 Diphosphate + 7-Cyano-7-carbaguanine (R09978, EC 6.3.4.20). Catalysed by 7-cyano-7-deazaguanine synthase: KO116_02044.
Step 8: 7-Cyano-7-carbaguanine => 7-Aminomethyl-7-carbaguanine. 7-Aminomethyl-7-carbaguanine + 2 NADP+ <=> 7-Cyano-7-carbaguanine + 2 NADPH + 2 H+ (R07605, EC 1.7.1.13). Catalysed by 7-cyano-7-deazaguanine reductase: KO116_03075.

Reaction sequence 2
Step 1: GTP => (8S)-3',8-Cyclo-7,8-dihydroguanosine 5'-triphosphate. GTP + S-Adenosyl-L-methionine + Reduced acceptor <=> (8S)-3',8-Cyclo-7,8-dihydroguanosine 5'-triphosphate + 5'-Deoxyadenosine + L-Methionine + Acceptor (R09394, EC 4.1.99.22). Catalysed by GTP 3',8-cyclase: KO116_00731, KO116_02318.
Step 2: (8S)-3',8-Cyclo-7,8-dihydroguanosine 5'-triphosphate => Precursor Z. (8S)-3',8-Cyclo-7,8-dihydroguanosine 5'-triphosphate + H2O <=> Precursor Z + Diphosphate (R11372, EC 4.6.1.17). Catalysed by cyclic pyranopterin monophosphate synthase: KO116_02023.
Step 3: Precursor Z => Molybdopterin. Precursor Z + 2 Thiocarboxy-[sulfur-carrier protein] <=> Molybdopterin + 2 Sulfur-carrier protein (R09395, EC 2.8.1.12). Catalysed by molybdopterin synthase catalytic subunit: KO116_02024.
Step 4: Molybdopterin => Adenylated molybdopterin. ATP + Molybdopterin <=> Diphosphate + Adenylated molybdopterin (R09726, EC 2.7.7.75). Catalysed by molybdopterin adenylyltransferase: KO116_00744, KO116_02321.
Step 5: Adenylated molybdopterin => Molybdoenzyme molybdenum cofactor. Adenylated molybdopterin + Molybdate <=> Molybdoenzyme molybdenum cofactor + AMP + H2O (R09735, EC 2.10.1.1). Catalysed by molybdopterin molybdotransferase: KO116_00732, KO116_00745, KO116_02320.

Reaction sequence 3 (genes listed for only part of it)
Step 1: GTP => Formamidopyrimidine nucleoside triphosphate. Reaction R00428 (KO116_02420), as in step 1 of reaction sequence 1.
Step 2: Formamidopyrimidine nucleoside triphosphate => 2,5-Diaminopyrimidine nucleoside triphosphate. Reaction R05046 (KO116_02420), as in step 2 of reaction sequence 1.
Step 3: 2,5-Diaminopyrimidine nucleoside triphosphate => 2,5-Diamino-6-(5'-triphosphoryl-3',4'-trihydroxy-2'-oxopentyl)-amino-4-oxopyrimidine. Reaction R05048 (KO116_02420), as in step 3 of reaction sequence 1.
Step 4: 2,5-Diamino-6-(5'-triphosphoryl-3',4'-trihydroxy-2'-oxopentyl)-amino-4-oxopyrimidine => 7,8-Dihydroneopterin 3'-triphosphate. Reaction R04639 (KO116_02420), as in step 4 of reaction sequence 1.
Step 5: 7,8-Dihydroneopterin 3'-triphosphate => Dihydroneopterin phosphate. Reaction R04638. No gene is listed for this step.
Step 6: Dihydroneopterin phosphate => 7,8-Dihydroneopterin. Reaction R04621. No gene is listed for this step.
Step 7: 7,8-Dihydroneopterin => 6-(Hydroxymethyl)-7,8-dihydropterin. 7,8-Dihydroneopterin <=> Glycolaldehyde + 6-(Hydroxymethyl)-7,8-dihydropterin (R03504, EC 4.1.2.25). Catalysed by 7,8-dihydroneopterin aldolase/epimerase/oxygenase: KO116_01268.
Step 8: 6-(Hydroxymethyl)-7,8-dihydropterin => 6-Hydroxymethyl-7,8-dihydropterin diphosphate. ATP + 6-(Hydroxymethyl)-7,8-dihydropterin <=> AMP + 6-Hydroxymethyl-7,8-dihydropterin diphosphate (R03503, EC 2.7.6.3). Catalysed by 2-amino-4-hydroxy-6-hydroxymethyldihydropteridine diphosphokinase: KO116_00347, KO116_01267, KO116_03992.
Step 9: From the product of step 7: 6-(Hydroxymethyl)-7,8-dihydropterin => Dihydropteroate. 6-(Hydroxymethyl)-7,8-dihydropterin + 4-Aminobenzoate <=> Dihydropteroate + H2O (R03066, EC 2.5.1.15). Catalysed by dihydropteroate synthase: KO116_04014.
Step 10: From the product of step 8: 6-Hydroxymethyl-7,8-dihydropterin diphosphate => Dihydropteroate. 6-Hydroxymethyl-7,8-dihydropterin diphosphate + 4-Aminobenzoate <=> Diphosphate + Dihydropteroate (R03067, EC 2.5.1.15). Catalysed by dihydropteroate synthase: KO116_04014.
Step 11: Dihydropteroate => Dihydrofolate. ATP + Dihydropteroate + L-Glutamate <=> ADP + Orthophosphate + Dihydrofolate (R02237, EC 6.3.2.12, 6.3.2.17). Catalysed by dihydrofolate synthase / folylpolyglutamate synthase: KO116_01988.
Step 12: Dihydrofolate <=> Tetrahydrofolate. Tetrahydrofolate + NAD+ <=> Dihydrofolate + NADH + H+ (R00936, EC 1.5.1.3). Catalysed by dihydrofolate reductase: KO116_02966. Alternatively: Tetrahydrofolate + NADP+ <=> Dihydrofolate + NADPH + H+ (R00939, EC 1.5.1.3). Catalysed by dihydrofolate reductase: KO116_02966.

Further reactions
GTP => 2,5-Diamino-6-(5-phospho-D-ribosylamino)pyrimidin-4(3H)-one. GTP + 4 H2O <=> Formate + 2,5-Diamino-6-(5-phospho-D-ribosylamino)pyrimidin-4(3H)-one + 2 Orthophosphate (R00425, EC 3.5.4.25). Catalysed by GTP cyclohydrolase II: KO116_00332, KO116_03246; 3,4-dihydroxy 2-butanone 4-phosphate synthase / GTP cyclohydrolase II: KO116_02989.
7,8-Dihydroneopterin 3'-triphosphate => 6-Pyruvoyltetrahydropterin. 7,8-Dihydroneopterin 3'-triphosphate <=> 6-Pyruvoyltetrahydropterin + Triphosphate (R04286, EC 4.2.3.12). Catalysed by 6-pyruvoyltetrahydropterin/6-carboxytetrahydropterin synthase: KO116_03249.
7,8-Dihydroneopterin => 7,8-Dihydroxanthopterin. 7,8-Dihydroneopterin + Oxygen <=> 7,8-Dihydroxanthopterin + Formate + Glycolaldehyde (R11037, EC 1.13.11.81). Catalysed by 7,8-dihydroneopterin aldolase/epimerase/oxygenase: KO116_01268.
7,8-Dihydroneopterin <=> 7,8-Dihydromonapterin (R11073, EC 5.1.99.8). Catalysed by 7,8-dihydroneopterin aldolase/epimerase/oxygenase: KO116_01268.
Dihydrofolate <=> Folate. Dihydrofolate + NAD+ <=> Folate + NADH + H+ (R02235, EC 1.5.1.3). Catalysed by dihydrofolate reductase: KO116_02966.
Folate => Tetrahydrofolate. Tetrahydrofolate + 2 NAD+ <=> Folate + 2 NADH + 2 H+ (R00937, EC 1.5.1.3). Catalysed by dihydrofolate reductase: KO116_02966.
Tetrahydrofolate <=> THF-L-glutamate. ATP + Tetrahydrofolate + L-Glutamate <=> ADP + Orthophosphate + THF-L-glutamate (R00942, EC 6.3.2.17). Catalysed by dihydrofolate synthase / folylpolyglutamate synthase: KO116_01988.
Folate => Tetrahydrofolate. Tetrahydrofolate + 2 NADP+ <=> Folate + 2 NADPH + 2 H+ (R00940, EC 1.5.1.3). Catalysed by dihydrofolate reductase: KO116_02966.
Dihydrofolate <=> Folate. Dihydrofolate + NADP+ <=> Folate + NADPH + H+ (R02236, EC 1.5.1.3). Catalysed by dihydrofolate reductase: KO116_02966.
4a-Hydroxytetrahydrobiopterin => Dihydrobiopterin. 4a-Hydroxytetrahydrobiopterin <=> Dihydrobiopterin + H2O (R04734, EC 4.2.1.96). Catalysed by 4a-hydroxytetrahydrobiopterin dehydratase: KO116_01998.
7,8-Dihydrobiopterin => Tetrahydrobiopterin. Tetrahydrobiopterin + NADP+ <=> 7,8-Dihydrobiopterin + NADPH + H+ (R11765, EC 1.5.1.3, 1.5.1.33). Catalysed by dihydrofolate reductase: KO116_02966; pteridine reductase: KO116_00346.
Molybdoenzyme molybdenum cofactor => Guanylyl molybdenum cofactor. Molybdoenzyme molybdenum cofactor + GTP <=> Guanylyl molybdenum cofactor + Diphosphate (R11581, EC 2.7.7.77). Catalysed by molybdenum cofactor guanylyltransferase: KO116_00733.
Molybdoenzyme molybdenum cofactor => Cytidylyl molybdenum cofactor. Molybdoenzyme molybdenum cofactor + CTP <=> Cytidylyl molybdenum cofactor + Diphosphate (R11582, EC 2.7.7.76). Catalysed by molybdenum cofactor cytidylyltransferase: KO116_00298.
Chorismate => 4-Amino-4-deoxychorismate. Chorismate + L-Glutamine <=> 4-Amino-4-deoxychorismate + L-Glutamate (R01716, EC 2.6.1.85). Catalysed by para-aminobenzoate synthetase component I: KO116_02851.
4-Amino-4-deoxychorismate => 4-Aminobenzoate. 4-Amino-4-deoxychorismate <=> 4-Aminobenzoate + Pyruvate (R05553, EC 4.1.3.38). Catalysed by 4-amino-4-deoxychorismate lyase: KO116_02623.
Biopterin => Tetrahydrobiopterin. Tetrahydrobiopterin + 2 NADP+ <=> Biopterin + 2 NADPH + 2 H+ (R01812, EC 1.5.1.33). Catalysed by pteridine reductase: KO116_00346.
Biopterin => 7,8-Dihydrobiopterin. 7,8-Dihydrobiopterin + NADP+ <=> Biopterin + NADPH + H+ (R12644, EC 1.5.1.33). Catalysed by pteridine reductase: KO116_00346.
THF-polyglutamate <=> THF-polyglutamate. ATP + THF-polyglutamate(n) + L-Glutamate <=> ADP + Orthophosphate + THF-polyglutamate(n+1) (R04241, EC 6.3.2.17). Catalysed by dihydrofolate synthase / folylpolyglutamate synthase: KO116_01988.

This pathway is Folate biosynthesis - Halomonas sp. KO116.
KEGG pathway hak00790
Class: Metabolism > Metabolism of cofactors and vitamins

Modules complete in this genome
Molybdenum cofactor biosynthesis, GTP => molybdenum cofactor (M00880)
PreQ1 biosynthesis, GTP => 7-Aminomethyl-7-deazaguanine (M00988)
